Organism: Mus musculus
Category: Metabolic

Summary
A triglyceride (TG, triacylglycerol, TAG, or triacylglyceride) is an ester derived from glycerol and three fatty acids. Triglycerides are the main constituents of body fat in humans and other animals, as well as vegetable fat. They are also present in the blood to enable the bidirectional transference of adipose fat and blood glucose from the liver, and are a major component of human skin oils (Wikipedia). De novo biosynthesis of triglycerides is also known as the phosphatidic acid pathway, and it is mainly associated with the liver and adipose tissue. All membrane-localized enzymes are coloured dark green in the image. First, dihydroxyacetone phosphate (or glycerone phosphate) from glycolysis is used by the cytosolic enzyme glycerol-3-phosphate dehydrogenase [NAD(+)] to synthesize sn-glycerol 3-phosphate. Second, the mitochondrial outer membrane enzyme glycerol-3-phosphate acyltransferase esterifies an acyl-group to the sn-1 position of sn-glycerol 3-phosphate to form 1-acyl-sn-glycerol 3-phosphate (lysophosphatidic acid or LPA). The next three steps are localized to the endoplasmic reticulum membrane. The enzyme 1-acyl-sn-glycerol-3-phosphate acyltransferase converts LPA into phosphatidic acid (1,2-diacyl-sn-glycerol 3-phosphate) by esterifying an acyl-group to the sn-2 position of the glycerol backbone. Next, magnesium-dependent phosphatidate phosphatase catalyzes the conversion of phosphatidic acid into diacylglycerol. Last, the enzyme diacylglycerol O-acyltransferase synthesizes triacylglycerol from diacylglycerol and a fatty acyl-CoA.

Proteins
Diacylglycerol O-acyltransferase 1 (Dgat1, Q9Z2A7); Glycerol-3-phosphate acyltransferase 1, mitochondrial (Gpam, Q61586); Phosphatidate phosphatase LPIN1 (Lpin1, Q91ZP3); 1-acyl-sn-glycerol-3-phosphate acyltransferase beta (Agpat2, Q8K3K7); Glycerol-3-phosphate dehydrogenase [NAD(+)], cytoplasmic (Gpd1, P13707)

Metabolites
Anteisopentacosanoyl-CoA; Anteisopentadecanoyl-CoA; Coenzyme A; DG(20:0/a-15:0/0:0); Dihydroxyacetone phosphate; Eicosanoyl-CoA; Glycerol 3-phosphate; Hydrogen Ion; LPA(20:0/0:0); NAD; NADH; PA(20:0/a-15:0); Phosphate; TG(20:0/a-15:0/a-25:0); Water

Reactions
1. NADH + Dihydroxyacetone phosphate + Hydrogen Ion => NAD + Glycerol 3-phosphate; catalysed by Glycerol-3-phosphate dehydrogenase [NAD(+)], cytoplasmic (Gpd1)
2. Eicosanoyl-CoA + Glycerol 3-phosphate => Coenzyme A + LPA(20:0/0:0); catalysed by Glycerol-3-phosphate acyltransferase 1, mitochondrial (Gpam)
3. Transport: LPA(20:0/0:0) [Mitochondrial Outer Membrane] => LPA(20:0/0:0) [Endoplasmic Reticulum Membrane]
4. LPA(20:0/0:0) + Anteisopentadecanoyl-CoA => Coenzyme A + PA(20:0/a-15:0); catalysed by 1-acyl-sn-glycerol-3-phosphate acyltransferase beta (Agpat2)
5. PA(20:0/a-15:0) + Water => Phosphate + DG(20:0/a-15:0/0:0); catalysed by Phosphatidate phosphatase LPIN1 (Lpin1)
6. Anteisopentacosanoyl-CoA + DG(20:0/a-15:0/0:0) => TG(20:0/a-15:0/a-25:0) + Coenzyme A; catalysed by Diacylglycerol O-acyltransferase 1 (Dgat1)

Linked pathways
Glycolysis via Dihydroxyacetone phosphate

Pathway: De Novo Triacylglycerol Biosynthesis TG(20:0/a-15:0/a-25:0) (SMP0101991, PW103031)